Chloroalkane and chloroalkene degradation in Escherichia coli (strain 55989 / EAEC)
Subsystem of Path2Models BMID000000140968, a genome-scale metabolic model of Escherichia coli (strain 55989 / EAEC). It holds 4 reactions and 6 genes.
The model assigns no subsystems; reactions are grouped by the KEGG pathway of their KEGG reaction, so a group may be only a fragment of its pathway. Arrows are two-way because the pipeline did not curate directions.

reaction | equation | compartment | EC | gene rule | PMID
trans-3-Chloro-2-propene-1-ol:NAD+ oxidoreductase | H(+) + NADH(2-) + trans-3-Chloroallyl aldehyde <-> 3-chloroprop-2-en-1-ol + NAD(+) | intracellular | 1.1.1.1 | EC55989_0365 or EC55989_1337 or EC55989_1610 or EC55989_4047 | -
cis-3-chloro-2-propene-1-ol:NAD+ oxidoreductase | H(+) + NADH(2-) + cis-3-Chloroallyl aldehyde <-> cis-3-chloroprop-2-en-1-ol + NAD(+) | intracellular | 1.1.1.1 | EC55989_0365 or EC55989_1337 or EC55989_1610 or EC55989_4047 | -
toluene dioxygenase | 4 H(+) + 3 Cl(-) + glyoxylate + NAD(+) <-> H(+) + NADH(2-) + trichloroethene + H2O + dioxygen | intracellular | 1.14.12.11 | EC55989_2826 or EC55989_2828 | -
toluene dioxygenase | 5 H(+) + 2 formate + 3 Cl(-) + NAD(+) <-> H(+) + NADH(2-) + trichloroethene + 2 H2O + dioxygen | intracellular | 1.14.12.11 | EC55989_2826 or EC55989_2828 | -